SRR9220408.asm1 (Gibbons-Lab/2021_microbiome_course_data): Redox Metabolism
Organism: an organism or community that the file does not name
5 reactions and 5 genes.
The model file names no subsystems; reactions are grouped by the subsystem or pathway that their identifiers have in BiGG, VMH, KEGG or MetaCyc, so a group may be only a fragment of its pathway.

1. Aldehyde dehydrogenase  formaldehyde  NAD, EC 1.2.1.46
   Formaldehyde + H2O + NAD+ → Formate + 2 H+ + NADH  (cytosol)
   Genes: k141_66_33 or k141_66_69 or k141_69_2

2. FORMCOAL
   ATP + CoA + Formate ⇌ AMP + Formyl-CoA(4-) + Diphosphate  (cytosol)

3. Formyl coa hydrolase, EC 3.1.2.10
   Formyl-CoA(4-) + H2O → CoA + Formate + H+  (cytosol)
   Genes: k141_61_6

4. CMCBTFL
   Carboxymycobactin T (R=8 carbon, final carbon is carboxyl group) [cytosol] + Iron (Fe3+) [extracellular space] → Iron(III) chelated carboxymycobactin T (R=8 carbon, final carbon is carboxyl group) [cytosol]
   Genes: k141_22_27

5. CMCBTFU
   Iron(III) chelated carboxymycobactin T (R=8 carbon, final carbon is carboxyl group) → Carboxymycobactin T (R=8 carbon, final carbon is carboxyl group) + Iron (Fe3+) + H+  (cytosol)
   Genes: k141_22_27

Genes: k141_66_33, k141_66_69, k141_69_2, k141_22_27, k141_61_6